beta-Alanine metabolism in Saccharomyces cerevisiae
Subsystem of Saccharomyces cerevisiae-M-839.6428285154557 (SandraCastilloPriego/CarveFungi), a genome-scale metabolic model of Saccharomyces cerevisiae. It holds 3 reactions and 5 genes.
The model file names no subsystems; reactions are grouped by the subsystem or pathway that their identifiers have in BiGG, VMH, KEGG or MetaCyc, so a group may be only a fragment of its pathway.

reaction | equation | compartment | EC | gene rule | PMID
3-aminopropanal:NAD+ oxidoreductase (1.2.1.3|1.2.1.5|1.2.1.19) | 3-aminopropanal + H2O + NAD(1-) → beta-alanine zwitterion + H+ + NADH(2-) | cytosol | 1.2.1.3, 1.2.1.5, 1.2.1.19 | NP_013892.1 or NP_015264.1 or NP_013893.1 | -
(R)-Pantoate:beta-alanine ligase (AMP-forming) (6.3.2.1) | beta-alanine zwitterion + ATP(4-) + (R)-pantoate → AMP(2-) + H+ + (R)-pantothenate + diphosphate(3-) | cytosol | 6.3.2.1 | NP_012121.2 | -
L-aspartate 1-carboxy-lyase (beta-alanine-forming) (4.1.1.11|4.1.1.15) | L-aspartate + H+ → beta-alanine zwitterion + CO2 | cytosol | 4.1.1.11, 4.1.1.15 | NP_013976.1 | -